Anaplasma marginale str. St. Maries (ModelSEED/ProjectNotebooks): Streptomycin biosynthesis
Organism: Anaplasma marginale str. St. Maries
5 reactions and 3 genes.
The model file names no subsystems; reactions are grouped by the subsystem or pathway that their identifiers have in BiGG, VMH, KEGG or MetaCyc, so a group may be only a fragment of its pathway.

reaction | equation | compartment | EC | gene rule | PMID
1D-myo-Inositol 3-phosphate phosphahydrolase | Inositol 3-phosphate + H2O -> Phosphate + H+ + L-Inositol | cytosol | 3.1.3.25 | peg_498 | -
dTTP:alpha-D-glucose-1-phosphate thymidylyltransferase | TTP + Glucose-1-phosphate <-> dTDPglucose + PPi | cytosol | 2.7.7.24 | GAP | -
dTDPglucose 4,6-hydro-lyase | dTDPglucose -> H2O + dTDP-4-oxo-6-deoxy-D-glucose | cytosol | 4.2.1.46 | INITIAL | -
dTDP-4-dehydro-6-deoxy-D-glucose 3,5-epimerase | dTDP-4-oxo-6-deoxy-D-glucose <-> dTDP-4-oxo-L-rhamnose | cytosol | 5.1.3.13 | INITIAL | -
dTDP-6-deoxy-L-mannose:NADP+ 4-oxidoreductase | NADP + dTDP-rhamnose <-> NADPH + dTDP-4-oxo-L-rhamnose + H+ | cytosol | 1.1.1.133 | INITIAL | -

Genes: INITIAL, peg_498, GAP